TRPSYN-PWY, PWY-6629 in an organism or community that the file does not name
Subsystem of Generated from BioCyc Pathway/Genome Database (AgileBioFoundry/synelcyc), a genome-scale metabolic model of an organism or community that the file does not name. It holds 6 reactions and 7 genes.

1. Chorismate pyruvate-lyase (amino-accepting) (ANTHRANSYN-RXN), EC 4.1.3.27
   chorismate + L-glutamine → H+ + anthranilate + L-glutamate + pyruvate  (CCO-CYTOSOL)
   Genes: SYNPCC7942_0400 and SYNPCC7942_1003

2. N-(5-Phospho-D-ribosyl)anthranilate:pyrophosphate (PRTRANS-RXN), EC 2.4.2.18
   anthranilate + 5-phospho-alpha-D-ribose 1-diphosphate → N-(5-phosphoribosyl)-anthranilate + diphosphate  (CCO-CYTOSOL)
   Genes: SYNPCC7942_2123

3. N-(5-Phospho-beta-D-ribosyl)anthranilate ketol-isomerase (PRAISOM-RXN), EC 5.3.1.24
   N-(5-phosphoribosyl)-anthranilate → 1-(o-carboxyphenylamino)-1'-deoxyribulose 5'-phosphate  (CCO-CYTOSOL)
   Genes: SYNPCC7942_0408

4. 1-(2-Carboxyphenylamino)-1-deoxy-D-ribulose-5-phosphate (IGPSYN-RXN), EC 4.1.1.48
   H+ + 1-(o-carboxyphenylamino)-1'-deoxyribulose 5'-phosphate → (1S,2R)-1-C-(indol-3-yl)glycerol 3-phosphate + CO2 + H2O  (CCO-CYTOSOL)
   Genes: SYNPCC7942_1197

5. (1S,2R)-1-C-(indol-3-yl)glycerol 3-phosphate (RXN0-2381), EC 4.1.2.8
   (1S,2R)-1-C-(indol-3-yl)glycerol 3-phosphate → indole + D-glyceraldehyde 3-phosphate  (CCO-CYTOSOL)
   Genes: SYNPCC7942_2143 and SYNPCC7942_0411

6. L-Serine hydro-lyase (adding indoleglycerol-phosphate) (RXN0-2382), EC 4.2.1.122
   indole + L-serine → L-tryptophan + H2O  (CCO-CYTOSOL)
   Genes: SYNPCC7942_2143 and SYNPCC7942_0411